One subsystem of MGYG000308428.gff (ParkinsonLab/ChickenGIT_modeling), a genome-scale metabolic model of an organism or community that the file does not name: 3 reactions and 1 gene.

1. 3-oxoadipate:NAD+ oxidoreductase, EC 1.3.1.32
   H+ + NADH + Maleylacetate -> NAD + 3-Oxoadipate  (cytosol)
   Genes: MGYG000308428_58_14048_15466

2. 3-oxoadipate:NADP+ oxidoreductase, EC 1.3.1.32
   H+ + NADPH + Maleylacetate -> NADP + 3-Oxoadipate  (cytosol)
   Genes: MGYG000308428_58_14048_15466

3. maleylacetate reductase, EC 1.3.1.32
   H+ + NADH + 5-Methylmaleylacetate -> NAD + 2-Methyl-3-oxoadipate  (cytosol)
   Genes: MGYG000308428_58_14048_15466

Subsystem: 3,5-dichlorocatechol degradation